D-Glutamine and D-glutamate metabolism in [Clostridium] sp. CAG:571 (metagenomic species pangenome msp_0964)
Subsystem of Gut microbiome atlas model msp_0964, a genome-scale metabolic model of [Clostridium] sp. CAG:571 (metagenomic species pangenome msp_0964). It holds 3 reactions.
The model file names no subsystems; reactions are grouped by the subsystem or pathway that their identifiers have in BiGG, VMH, KEGG or MetaCyc, so a group may be only a fragment of its pathway.

1. L-Glutamate racemase, EC 5.1.1.3
   L-Glutamate <-> D-Glutamate  (cytosol)

2. UDP-N-acetylmuramoyl-L-alanine:D-glutamate ligase(ADP-forming), EC 6.3.2.9
   ATP + D-Glutamate + UDP-N-acetylmuramoyl-L-alanine -> ADP + Phosphate + H+ + UDP-N-acetylmuramoyl-L-alanyl-D-glutamate  (cytosol)

3. UDP-N-acetylmuramate:L-alanine ligase (ADP-forming), EC 6.3.2.8
   ATP + L-Alanine + UDP-MurNAc -> ADP + Phosphate + H+ + UDP-N-acetylmuramoyl-L-alanine  (cytosol)